143387.63 (emmamglass/PATHGENN): Fatty acid elongation
Organism: Fusobacterium necrophorum subsp. funduliforme
8 reactions and 3 genes.
The model file names no subsystems; reactions are grouped by the subsystem or pathway that their identifiers have in BiGG, VMH, KEGG or MetaCyc, so a group may be only a fragment of its pathway.
Gene identifiers with a prefix, such as non:NOS3756_20210, appear to be sequence matches in KEGG and can belong to other species.

reaction | equation | compartment | EC | gene rule | PMID
Palmitoyl-Coa Deacylase | Palmitoyl-CoA + H2O => Palmitate + CoA + H+ | cytosol | 3.1.2.2, 3.1.2.22 | non:NOS3756_20210 | -
Enoyl-Coa Hydratase (C8:0) | (S)-Hydroxyoctanoyl-CoA <=> (2E)-Octenoyl-CoA + H2O | cytosol | 4.2.1.17, 4.2.1.74 | psyg:AK825_07035 | -
Enoyl-Coa Hydratase (C6:0) | (S)-Hydroxyhexanoyl-CoA <=> H2O + (2E)-Hexenoyl-CoA | cytosol | 4.2.1.-, 4.2.1.17, 4.2.1.74 | psyg:AK825_07035 | -
Enoyl-Coa Hydratase (C14:0) | (S)-3-Hydroxytetradecanoyl-CoA <=> (2E)-Tetradecenoyl-CoA + H2O | cytosol | 4.2.1.17, 4.2.1.74 | psyg:AK825_07035 | -
Enoyl-Coa Hydratase (C12:0) | (S)-3-Hydroxydodecanoyl-CoA <=> (2E)-Dodecenoyl-CoA + H2O | cytosol | 4.2.1.17, 4.2.1.74 | psyg:AK825_07035 | -
Enoyl-Coa Hydratase (C10:0) | (S)-Hydroxydecanoyl-CoA <=> (2E)-Decenoyl-CoA + H2O | cytosol | 4.2.1.17, 4.2.1.74 | psyg:AK825_07035 | -
Enoyl-Coa Hydratase (C16:0) | (S)-3-Hydroxyhexadecanoyl-CoA <=> (2E)-Hexadecenoyl-CoA + H2O | cytosol | 4.2.1.17, 4.2.1.74 | psyg:AK825_07035 | -
Acetyl-Coa C-Acyltransferase, Putative / 3-Ketoacyl-Coa Thiolase, Putative | Acetyl-CoA + Butyryl-CoA <=> 3-Oxohexanoyl-CoA + CoA | cytosol | 2.3.1.16, 2.3.1.9 | fnf:BSQ88_04235 | -